Alanine, aspartate and glutamate metabolism in Homo sapiens
Subsystem of model (SysBioChalmers/EnzymeConstrained_humanModels), a genome-scale metabolic model of Homo sapiens. It holds 31 reactions and 27 genes.

reaction | equation | compartment | EC | gene rule | PMID
HMR_3822 | 1-pyrroline-5-carboxylate + 2 H2O + NAD+ -> glutamate + H+ + NADH | mitochondria | 1.5.1.12 | ALDH4A1 | -
HMR_3802 | AKG + 2 H+ + NADH + NH3 <-> glutamate + H2O + NAD+ | mitochondria | 1.4.1.3 | GLUD1 or GLUD2 | 11254391, 3377777
HMR_3804 | AKG + 2 H+ + NADPH + NH3 <-> glutamate + H2O + NADP+ | mitochondria | 1.4.1.3 | GLUD1 or GLUD2 | 11254391, 3377777
HMR_3827 | AKG + aspartate <-> glutamate + OAA | mitochondria | 2.6.1.1 | GOT2 | 3207426, 7499788, 7719646
HMR_4109 | AKG + alanine <-> glutamate + pyruvate | mitochondria | 2.6.1.2 | GPT2 | 15663181, 2088925, 454616
HMR_4693 | 4-aminobutyrate + AKG <-> glutamate + succinate semialdehyde | mitochondria | 2.6.1.19 | ABAT | -
HMR_4287 | H2O + NADP+ + succinate semialdehyde -> 2 H+ + NADPH + succinate | mitochondria | 1.2.1.16 | LDHA | 4066712, 7814412
HMR_4285 | H2O + NAD+ + succinate semialdehyde -> 2 H+ + NADH + succinate | mitochondria | 1.2.1.24, 1.2.1.16 | ALDH5A1 | 3190233, 656447, 7616245, 7814412
HMR_4197 | glutamine + pyruvate -> 2-oxoglutaramate + alanine | mitochondria | 2.6.1.15, 2.6.1.63 | AADAT or KYAT3 | 12850267, 1296212, 3003500, 4762917, 4797019, 4822504, 5059882
HMR_4115 | 2-oxoglutaramate + H2O -> AKG + H+ + NH3 | mitochondria | 3.5.1.3 | NIT2 | 3003502, 319948, 4436326, 5114531, 894284
HMR_3865 | 3-sulfinoalanine + AKG + H+ -> 3-sulfinylpyruvic acid + glutamate | mitochondria | 2.6.1.1, 2.6.1.7 | GOT2 | -
HMR_6780 | AKG + tyrosine -> 4-hydroxyphenylpyruvate + glutamate | mitochondria | 2.6.1.5, 2.6.1.57, 2.6.1.1 | GOT2 | -
HMR_3862 | asparagine + H2O -> aspartate + H+ + NH3 | mitochondria | 3.4.19.5 | ASRGL1 | -
HMR_8626 | acetyl-CoA + aspartate -> CoA + H+ + N-acetyl-L-aspartate | mitochondria | - | ASPNAT | -
HMR_3870 | GSSG + H+ + NADPH -> 2 GSH + NADP+ | mitochondria | 1.8.1.7 | GSR | 10708558, 10781871, 1154381, 12821209, 237922, 3003504, 31912, 4380255, 6170346, 8981046, 9621574
HMR_3873 | 2 ATP + CO2 + H2O + NH3 -> 2 ADP + carbamoyl-phosphate + 2 H+ + Pi | mitochondria | 6.3.4.16 | CPS1 | 15897806, 175068, 2893372, 3886433, 4347313, 7248316
HMR_8654 | 2 ATP + HCO3- + NH3 -> 2 ADP + carbamoyl-phosphate + H+ + Pi | mitochondria | 6.3.4.16 | CPS1 | -
HMR_3892 | glutamine + H2O -> glutamate + H+ + NH3 | mitochondria | 3.5.1.2, 3.5.1.38 | GLS | 11015561, 11130979, 17267261, 6704422
HMR_4118 | GSSG + H+ + NADPH -> 2 GSH + NADP+ | cytosol | 1.8.1.7 | GSR | 10708558, 10781871, 1154381, 12821209, 237922, 3003504, 31912, 4380255, 6170346, 8981046, 9621574
HMR_7642 | D-alanine <-> alanine | cytosol | - | PLPBP | -
HMR_3811 | aspartate + ATP + citrulline -> AMP + argininosuccinate + H+ + PPi | cytosol | 6.3.4.5 | ASS1 | 12055339, 518841, 6194510, 650761, 652976, 7776957
HMR_3813 | arginine + fumarate <-> argininosuccinate | cytosol | 4.3.2.1 | ASL or CRCP | 11092456, 12055339
HMR_3829 | AKG + aspartate <-> glutamate + OAA | cytosol | 2.6.1.1 | GOT1 | 3207426, 7499788, 7719646
HMR_3890 | ATP + glutamate + NH3 -> ADP + glutamine + Pi | cytosol | 6.3.1.2 | GLUL | 11080211, 1356223, 14583610, 16213501, 7595668, 8838581, 9053810
HMR_9802 | glutamine + H2O -> glutamate + H+ + NH3 | cytosol | 3.5.1.2, 3.5.1.38 | GLS2 | 11015561, 11130979, 17267261, 6704422
HMR_4690 | glutamate + H+ -> 4-aminobutyrate + CO2 | cytosol | 4.1.1.15 | GAD1 | -
HMR_3903 | aspartate + ATP + glutamine + H2O -> AMP + asparagine + glutamate + H+ + PPi | cytosol | 6.3.5.4 | ASNS | 4216348
HMR_4172 | asparagine + H2O -> aspartate + H+ + NH3 | cytosol | 3.5.1.1, 3.5.1.38 | ASRGL1 | 4311065, 4894450
HMR_3831 | aspartate -> fumarate + H+ + NH3 | cytosol | 4.3.1.1 | FH | -
HMR_4196 | glutamine + pyruvate -> 2-oxoglutaramate + alanine | cytosol | 2.6.1.15, 2.6.1.63 | KYAT1 | 12850267, 1296212, 3003500, 4762917, 4797019, 4822504, 5059882
HMR_4114 | 2-oxoglutaramate + H2O -> AKG + H+ + NH3 | cytosol | 3.5.1.3 | NIT2 | 3003502, 319948, 4436326, 5114531, 894284

Genes: GLUD1, GLUD2, ASS1, ASL, CRCP, ALDH4A1, GOT2, GOT1, FH, ASRGL1, GSR, CPS1, GLUL, GLS, GLS2, ASNS, GPT2, NIT2, KYAT1, AADAT, KYAT3, LDHA, GAD1, ABAT, PLPBP, ASPNAT, ALDH5A1